SRR9219825.asm1 (Gibbons-Lab/2021_microbiome_course_data): Glycolysis / Gluconeogenesis
Organism: an organism or community that the file does not name
25 reactions and 27 genes.
The model file names no subsystems; reactions are grouped by the subsystem or pathway that their identifiers have in BiGG, VMH, KEGG or MetaCyc, so a group may be only a fragment of its pathway.

reaction | equation | compartment | EC | gene rule | PMID
ALCD2y: Alcohol dehydrogenase (ethanol, NADP) | Ethanol + NADP+ <=> Acetaldehyde + H+ + NADPH | cytosol | 1.1.1.1, 1.1.1.184, 1.1.1.2, 1.1.1.21, 1.1.1.71 | k141_20_188 or k141_20_512 or k141_55_46 | -
ENO: Enolase | D-Glycerate 2-phosphate <=> H2O + Phosphoenolpyruvate | cytosol | 4.2.1.11 | k141_20_365 | -
PYK: Pyruvate kinase | ADP + H+ + Phosphoenolpyruvate => ATP + Pyruvate | cytosol | 2.7.1.40 | k141_20_331 | -
LDH_L: L-lactate dehydrogenase | L-Lactate + NAD+ <=> H+ + NADH + Pyruvate | cytosol | 1.1.1.27 | k141_51_145 or k141_61_36 | -
PDH: Pyruvate dehydrogenase | CoA + NAD+ + Pyruvate => Acetyl-CoA + CO2 + NADH | cytosol | 1.2.1.51, 1.2.4.1, 1.8.1.4, 2.3.1.12 | k141_20_37 | -
PPS: Phosphoenolpyruvate synthase | ATP + H2O + Pyruvate => AMP + 2 H+ + Phosphoenolpyruvate + Phosphate | cytosol | 2.7.9.2 | k141_66_12 | -
FBA: Fructose-bisphosphate aldolase | D-Fructose 1,6-bisphosphate <=> Dihydroxyacetone phosphate + Glyceraldehyde 3-phosphate | cytosol | 4.1.2.13 | k141_61_76 | -
TPI: Triose-phosphate isomerase | Dihydroxyacetone phosphate <=> Glyceraldehyde 3-phosphate | cytosol | 5.3.1.1 | k141_20_162 or k141_20_163 | -
GAPD: Glyceraldehyde-3-phosphate dehydrogenase | Glyceraldehyde 3-phosphate + NAD+ + Phosphate <=> 3-Phospho-D-glyceroyl phosphate + H+ + NADH | cytosol | 1.2.1.12, 1.2.1.59 | k141_51_108 | -
GAPDi_nadp: Glyceraldehyde-3-phosphate dehydrogenase (NAD(P)+) (phosphorylating) | 3-Phospho-D-glyceroyl phosphate + H+ + NADPH => Glyceraldehyde 3-phosphate + NADP+ + Phosphate | cytosol | 1.2.1.13, 1.2.1.59 | k141_51_108 | -
PGK: Phosphoglycerate kinase | 3-Phospho-D-glycerate + ATP <=> 3-Phospho-D-glyceroyl phosphate + ADP | cytosol | 2.7.2.3 | k141_20_163 | -
FBP: Fructose-bisphosphatase | D-Fructose 1,6-bisphosphate + H2O => D-Fructose 6-phosphate + Phosphate | cytosol | 3.1.3.11 | k141_51_21 | -
G6PI3: Glucose 6 phosphate isomerase | Beta D glucose 6 phosphate <=> D-Fructose 6-phosphate | cytosol | 5.3.1.9 | k141_66_78 | -
PGI: Glucose-6-phosphate isomerase | D-Glucose 6-phosphate <=> D-Fructose 6-phosphate | cytosol | 5.3.1.9 | k141_66_78 | -
PGI1c: Glucose-6-phosphateisomerase,glycosome | Alpha-D-glucose 6 phosphate <=> D-Fructose 6-phosphate | cytosol | - | k141_66_78 | -
G1PP: Glucose-1-phosphatase | D-Glucose 1-phosphate + H2O => D-Glucose + Phosphate | cytosol | 3.1.3.10 | k141_20_223 or k141_20_72 or k141_51_21 | -
HEX1: Hexokinase (D-glucose:ATP) | ATP + D-Glucose => ADP + D-Glucose 6-phosphate + H+ | cytosol | 2.7.1.1, 2.7.1.2 | k141_18_30 or k141_18_34 or k141_20_24 or k141_51_123 | -
G6PP: Glucose-6-phosphate phosphatase | D-Glucose 6-phosphate + H2O => D-Glucose + Phosphate | cytosol | 3.1.3.58, 3.1.3.9 | k141_20_24 or k141_20_72 | -
G1PPpp: Glucose-1-phosphatase | D-Glucose 1-phosphate + H2O => D-Glucose + Phosphate | periplasm | 3.1.3.10 | k141_62_17 | -
GCCc: Glycine-cleavage complex | Dihydrolipolprotein H2S2X + NAD+ => H+ + Lipoylprotein S2X + NADH | cytosol | 1.8.1.4 | k141_20_37 or k141_63_56 | -
GLGC: Glucose-1-phosphate adenylyltransferase | ATP + D-Glucose 1-phosphate + H+ => ADPglucose + Diphosphate | cytosol | 2.7.7.27 | k141_20_287 | -
GLUKA_1: Glucokinase/hexokinase (glc-A) | ATP + Alpha D-glucose => ADP + Alpha-D-glucose 6 phosphate + H+ | cytosol | - | k141_18_34 | -
PGM: Phosphoglycerate mutase | D-Glycerate 2-phosphate <=> 3-Phospho-D-glycerate | cytosol | 5.4.2.1, 5.4.2.11, 5.4.2.12 | k141_66_233 | -
GLBRAN2: 1,4-alpha-glucan branching enzyme (glycogen -> bglycogen) | Glycogen C6H10O5 => Branching glycogen | cytosol | 2.4.1.18 | k141_20_342 | -
GLDBRAN2: Glycogen debranching enzyme (bglycogen -> glycogen) | Branching glycogen => Glycogen C6H10O5 | cytosol | 2.4.1.18 | k141_20_324 | -